# Metabolic pathways - Streptomyces atratus (part 4 of 9)
KEGG pathway sata01100
Organism: Streptomyces atratus (Prokaryotes > Bacteria > Actinomycetota > Streptomyces)
Projected from a reference pathway through KEGG orthologs, so not all of it need apply to this organism.
Only part of this genome's gene assignments is listed here.

Reductive citrate cycle (Arnon-Buchanan cycle) (module M00173, partly present)
1) Acetyl-CoA <=> Pyruvate. 2 Reduced ferredoxin + Acetyl-CoA + CO2 + 2 H+ <=> 2 Oxidized ferredoxin + Pyruvate + CoA (R01196, EC 1.2.7.11). Catalysed by 2-oxoglutarate/2-oxoacid ferredoxin oxidoreductase subunit alpha: C5746_24410; 2-oxoglutarate/2-oxoacid ferredoxin oxidoreductase subunit beta: C5746_24405.
2) Pyruvate <=> Phosphoenolpyruvate. ATP + Pyruvate + Orthophosphate <=> AMP + Phosphoenolpyruvate + Diphosphate (R00206, EC 2.7.9.1). Catalysed by pyruvate, orthophosphate dikinase: C5746_05300, C5746_13565.
3) Phosphoenolpyruvate <=> Oxaloacetate. Orthophosphate + Oxaloacetate <=> H2O + Phosphoenolpyruvate + CO2 (R00345, EC 4.1.1.31). Catalysed by phosphoenolpyruvate carboxylase: C5746_17120.
4) Oxaloacetate <=> (S)-Malate. Reaction R00342 (C5746_25425), as in step 10 of module M00009.
5) (S)-Malate <=> Fumarate. Reaction R01082 (C5746_26810, aspA), as in step 9 of module M00009.
6) Fumarate <=> Succinate. Reaction R02164 (C5746_25545, C5746_36960, C5746_25540, C5746_36965, sdhC, C5746_36955, C5746_25550), as in step 8 of module M00009.
7) Succinate <=> Succinyl-CoA. Reaction R00405 (C5746_25375, C5746_25370), as in step 7 of module M00009.
8) Succinyl-CoA <=> 2-Oxoglutarate. Reaction R01197 (C5746_24410, C5746_24405), as in the alternative to steps 4-5 of module M00009.
9) 2-Oxoglutarate <=> Isocitrate. Reaction R00267 (C5746_03425), as in step 3 of module M00009.
10) Isocitrate <=> cis-Aconitate. Reaction R01900 (acnA), as in step 2 of module M00009.
11) cis-Aconitate <=> Citrate. Reaction R01325 (acnA), as in step 2 of module M00009.
12) Citrate <=> (3S)-Citryl-CoA. Reaction R01322.
13) (3S)-Citryl-CoA <=> Oxaloacetate + Acetyl-CoA. Reaction R00354.

Tetrahydrofolate biosynthesis, GTP => THF (module M00126, partly present)
1) GTP <=> Formamidopyrimidine nucleoside triphosphate. GTP + H2O <=> Formamidopyrimidine nucleoside triphosphate (R00428, EC 3.5.4.16). Catalysed by GTP cyclohydrolase IA: C5746_02560, folE (C5746_18900).
2) Formamidopyrimidine nucleoside triphosphate <=> 2,5-Diaminopyrimidine nucleoside triphosphate. Formamidopyrimidine nucleoside triphosphate + H2O <=> 2,5-Diaminopyrimidine nucleoside triphosphate + Formate (R05046, EC 3.5.4.16). Catalysed by GTP cyclohydrolase IA: C5746_02560, folE.
3) 2,5-Diaminopyrimidine nucleoside triphosphate <=> 2,5-Diamino-6-(5'-triphosphoryl-3',4'-trihydroxy-2'-oxopentyl)-amino-4-oxopyrimidine (R05048, EC 3.5.4.16). Catalysed by GTP cyclohydrolase IA: C5746_02560, folE.
4) 2,5-Diamino-6-(5'-triphosphoryl-3',4'-trihydroxy-2'-oxopentyl)-amino-4-oxopyrimidine <=> 7,8-Dihydroneopterin 3'-triphosphate. 7,8-Dihydroneopterin 3'-triphosphate + H2O <=> 2,5-Diamino-6-(5'-triphosphoryl-3',4'-trihydroxy-2'-oxopentyl)-amino-4-oxopyrimidine (R04639, EC 3.5.4.16). Catalysed by GTP cyclohydrolase IA: C5746_02560, folE.
5) 7,8-Dihydroneopterin 3'-triphosphate <=> Dihydroneopterin phosphate. Reaction R04638.
6) Dihydroneopterin phosphate <=> 7,8-Dihydroneopterin. Reaction R04621.
- Alternative to steps 5-6: 7,8-Dihydroneopterin 3'-triphosphate <=> 7,8-Dihydroneopterin. 7,8-Dihydroneopterin 3'-triphosphate + 3 H2O <=> 7,8-Dihydroneopterin + 3 Orthophosphate (R04620, EC 3.1.3.1). Catalysed by alkaline phosphatase D: C5746_06275, C5746_06875, C5746_11320, C5746_12480, C5746_33880.
7) 7,8-Dihydroneopterin <=> 6-(Hydroxymethyl)-7,8-dihydropterin. 7,8-Dihydroneopterin <=> Glycolaldehyde + 6-(Hydroxymethyl)-7,8-dihydropterin (R03504, EC 4.1.2.25). Catalysed by 7,8-dihydroneopterin aldolase/epimerase/oxygenase: folB (C5746_18885).
8) 6-(Hydroxymethyl)-7,8-dihydropterin <=> 6-Hydroxymethyl-7,8-dihydropterin diphosphate. ATP + 6-(Hydroxymethyl)-7,8-dihydropterin <=> AMP + 6-Hydroxymethyl-7,8-dihydropterin diphosphate (R03503, EC 2.7.6.3). Catalysed by 2-amino-4-hydroxy-6-hydroxymethyldihydropteridine diphosphokinase: folK (C5746_18890).
9) From the product of step 7: 6-(Hydroxymethyl)-7,8-dihydropterin <=> Dihydropteroate. 6-(Hydroxymethyl)-7,8-dihydropterin + 4-Aminobenzoate <=> Dihydropteroate + H2O (R03066, EC 2.5.1.15). Catalysed by dihydropteroate synthase: folP (C5746_18875), folP (C5746_27215).
10) From the product of step 8: 6-Hydroxymethyl-7,8-dihydropterin diphosphate <=> Dihydropteroate. 6-Hydroxymethyl-7,8-dihydropterin diphosphate + 4-Aminobenzoate <=> Diphosphate + Dihydropteroate (R03067, EC 2.5.1.15). Catalysed by dihydropteroate synthase: folP.
11) Dihydropteroate <=> Dihydrofolate. ATP + Dihydropteroate + L-Glutamate <=> ADP + Orthophosphate + Dihydrofolate (R02237, EC 6.3.2.12, 6.3.2.17). Catalysed by dihydrofolate synthase / folylpolyglutamate synthase: C5746_14065.
12) Dihydrofolate <=> Tetrahydrofolate. Reaction R00936 or R00939.

Cobalamin biosynthesis, aerobic, uroporphyrinogen III => precorrin 2 => cobyrinate a,c-diamide (module M00925, partly present)
1) Uroporphyrinogen III <=> Precorrin 2. Reaction R03194 (cobA, C5746_18505), as in step 6 of module M00846.
2) Precorrin 2 <=> Precorrin 3A. S-Adenosyl-L-methionine + Precorrin 2 <=> S-Adenosyl-L-homocysteine + Precorrin 3A + H+ (R03948, EC 2.1.1.130). Catalysed by precorrin-2/cobalt-factor-2 C20-methyltransferase: cobI.
3) Precorrin 3A <=> Precorrin 3B. Reaction R05217.
4) Precorrin 3B <=> Precorrin 4. S-Adenosyl-L-methionine + Precorrin 3B <=> S-Adenosyl-L-homocysteine + Precorrin 4 (R05180, EC 2.1.1.131). Catalysed by cobalt-precorrin 5A hydrolase / cobalt-factor III methyltransferase / precorrin-3B C17-methyltransferase: cobJ.
5) Precorrin 4 <=> Precorrin 5. S-Adenosyl-L-methionine + Precorrin 4 <=> S-Adenosyl-L-homocysteine + Precorrin 5 (R05181, EC 2.1.1.133). Catalysed by precorrin-4/cobalt-precorrin-4 C11-methyltransferase: cobM.
6) Precorrin 5 <=> Precorrin 6X. Precorrin 6X + Acetate + S-Adenosyl-L-homocysteine <=> Precorrin 5 + S-Adenosyl-L-methionine + H2O (R05219, EC 2.1.1.152). Catalysed by precorrin-6A synthase: cobF (C5746_36300).
7) Precorrin 6X <=> Precorrin 6Y. Precorrin 6Y + NADP+ <=> Precorrin 6X + NADPH + H+ (R05150, EC 1.3.1.54). Catalysed by precorrin-6A/cobalt-precorrin-6A reductase: C5746_36295.
8) Precorrin 6Y <=> Precorrin 8X. 2 S-Adenosyl-L-methionine + Precorrin 6Y <=> 2 S-Adenosyl-L-homocysteine + Precorrin 8X + CO2 (R05149, EC 2.1.1.132). Catalysed by precorrin-6B C5,15-methyltransferase / cobalt-precorrin-6B C5,C15-methyltransferase: cbiE, C5746_10175.
9) Precorrin 8X <=> Hydrogenobyrinate (R05177, EC 5.4.99.61). Catalysed by precorrin-8X/cobalt-precorrin-8 methylmutase: C5746_10185.
10) Hydrogenobyrinate <=> Hydrogenobyrinate a,c diamide. Hydrogenobyrinate + 2 L-Glutamine + 2 ATP + 2 H2O <=> Hydrogenobyrinate a,c diamide + 2 Orthophosphate + 2 L-Glutamate + 2 ADP (R05224, EC 6.3.5.9). Catalysed by cobyrinic acid a,c-diamide synthase: C5746_10155.
11) Hydrogenobyrinate a,c diamide <=> Cob(II)yrinate a,c diamide. Hydrogenobyrinate a,c diamide + Cobalt ion + ATP + H2O <=> Cob(II)yrinate a,c diamide + Orthophosphate + ADP + H+ (R05227, EC 6.6.1.2). Catalysed by cobaltochelatase CobN: C5746_10140.

Lysine degradation, bacteria, L-lysine => glutarate => succinate/acetyl-CoA (module M00957, partly present)
1) L-Lysine <=> 5-Aminopentanamide. L-Lysine + Oxygen <=> 5-Aminopentanamide + CO2 + H2O (R00449, EC 1.13.12.2). Catalysed by lysine 2-monooxygenase: C5746_07755.
2) 5-Aminopentanamide <=> 5-Aminopentanoate. 5-Aminopentanamide + H2O <=> 5-Aminopentanoate + Ammonia (R02273, EC 3.5.1.30). Catalysed by 5-aminopentanamidase: C5746_07760.
3) 5-Aminopentanoate <=> 5-Oxopentanoate. 5-Aminopentanoate + 2-Oxoglutarate <=> 5-Oxopentanoate + L-Glutamate (R02274, EC 2.6.1.48). Catalysed by 4-aminobutyrate aminotransferase / (S)-3-amino-2-methylpropionate transaminase / 5-aminovalerate transaminase: gabT.
4) 5-Oxopentanoate <=> Glutarate. 5-Oxopentanoate + NAD+ + H2O <=> Glutarate + NADH + H+ (R02401, EC 1.2.1.20). Catalysed by succinate-semialdehyde dehydrogenase / glutarate-semialdehyde dehydrogenase: C5746_03280, gabD2.
5) Glutarate + 2-Oxoglutarate <=> (S)-2-Hydroxyglutarate + Succinate. Reaction R12216.
6) (S)-2-Hydroxyglutarate <=> 2-Oxoglutarate. (S)-2-Hydroxyglutarate + Quinone <=> 2-Oxoglutarate + Hydroquinone (R12217, EC 1.1.5.13). Catalysed by (S)-2-hydroxyglutarate dehydrogenase: C5746_22000.
7) From the product of step 4: Glutarate <=> Glutaryl-CoA. Reaction R13035.
8) Glutaryl-CoA <=> Crotonoyl-CoA. Glutaryl-CoA + Electron-transferring flavoprotein <=> Crotonoyl-CoA + Reduced electron-transferring flavoprotein + CO2 (R02488, EC 1.3.8.6). Catalysed by glutaryl-CoA dehydrogenase: C5746_09530, C5746_34665.
9) Crotonoyl-CoA <=> (S)-3-Hydroxybutanoyl-CoA. Reaction R03026 (C5746_28900, C5746_35665), as in step 26 of module M00087.
10) (S)-3-Hydroxybutanoyl-CoA <=> Acetoacetyl-CoA. Reaction R01975 (C5746_35665), as in step 27 of module M00087.
11) Acetoacetyl-CoA <=> Acetyl-CoA. Reaction R00238 (C5746_02975, C5746_11050, C5746_12915, C5746_16840, C5746_28565, C5746_32945, C5746_35660, C5746_12660, C5746_32300), as in step 28 of module M00087.

Leucine degradation, leucine => acetoacetate + acetyl-CoA (module M00036, partly present)
1) L-Leucine <=> 4-Methyl-2-oxopentanoate. L-Leucine + 2-Oxoglutarate <=> 4-Methyl-2-oxopentanoate + L-Glutamate (R01090, EC 2.6.1.42). Catalysed by branched-chain amino acid aminotransferase: C5746_01550, C5746_08175, C5746_29360.
2) 4-Methyl-2-oxopentanoate + Enzyme N6-(lipoyl)lysine => [Dihydrolipoyllysine-residue (2-methylpropanoyl)transferase] S-(3-methylbutanoyl)dihydrolipoyllysine. 4-Methyl-2-oxopentanoate + Thiamin diphosphate <=> 3-Methyl-1-hydroxybutyl-ThPP + CO2 (R07601, EC 1.2.4.4). Catalysed by 2-oxoisovalerate dehydrogenase E1 component subunit alpha: pdhA (C5746_20425), pdhA (C5746_20515); 2-oxoisovalerate dehydrogenase E1 component subunit beta: C5746_20420, C5746_20510. Then: 3-Methyl-1-hydroxybutyl-ThPP + Enzyme N6-(lipoyl)lysine <=> [Dihydrolipoyllysine-residue (2-methylpropanoyl)transferase] S-(3-methylbutanoyl)dihydrolipoyllysine + Thiamin diphosphate (R07602, EC 1.2.4.4). Catalysed by 2-oxoisovalerate dehydrogenase E1 component subunit alpha: pdhA; 2-oxoisovalerate dehydrogenase E1 component subunit beta: C5746_20420, C5746_20510.
3) [Dihydrolipoyllysine-residue (2-methylpropanoyl)transferase] S-(3-methylbutanoyl)dihydrolipoyllysine <=> 3-Methylbutanoyl-CoA + Enzyme N6-(dihydrolipoyl)lysine. 3-Methylbutanoyl-CoA + Enzyme N6-(dihydrolipoyl)lysine <=> CoA + [Dihydrolipoyllysine-residue (2-methylpropanoyl)transferase] S-(3-methylbutanoyl)dihydrolipoyllysine (R04097, EC 2.3.1.168). Catalysed by 2-oxoisovalerate dehydrogenase E2 component (dihydrolipoyl transacylase): C5746_20415, C5746_20505.
4) Enzyme N6-(dihydrolipoyl)lysine <=> Enzyme N6-(lipoyl)lysine. Reaction R07618 (lpdA), as in step 6 of module M00009.
5) From the product of step 3: 3-Methylbutanoyl-CoA <=> 3-Methylcrotonyl-CoA. 3-Methylbutanoyl-CoA + FAD <=> 3-Methylcrotonyl-CoA + FADH2 (R04095, EC 1.3.8.7). Catalysed by acyl-CoA dehydrogenase: C5746_01750, C5746_09085, C5746_31715.
6) 3-Methylcrotonyl-CoA <=> 3-Methylglutaconyl-CoA. ATP + 3-Methylcrotonyl-CoA + HCO3- <=> ADP + Orthophosphate + 3-Methylglutaconyl-CoA (R04138, EC 6.4.1.4). Catalysed by 3-methylcrotonyl-CoA carboxylase alpha subunit: C5746_15025; 3-methylcrotonyl-CoA carboxylase beta subunit: C5746_15020.
7) 3-Methylglutaconyl-CoA <=> (S)-3-Hydroxy-3-methylglutaryl-CoA. Reaction R02085.
8) (S)-3-Hydroxy-3-methylglutaryl-CoA <=> Acetoacetate. (S)-3-Hydroxy-3-methylglutaryl-CoA <=> Acetyl-CoA + Acetoacetate (R01360, EC 4.1.3.4). Catalysed by hydroxymethylglutaryl-CoA lyase: C5746_15030.

Methionine biosynthesis, aspartate => homoserine => methionine (module M00017, partly present)
1) L-Aspartate <=> 4-Phospho-L-aspartate. Reaction R00480 (C5746_19415), as in step 1 of module M00016.
2) 4-Phospho-L-aspartate <=> L-Aspartate 4-semialdehyde. Reaction R02291 (C5746_14335, C5746_19410), as in step 2 of module M00016.
3) L-Aspartate 4-semialdehyde <=> L-Homoserine. Reaction R01773 (C5746_28355), as in step 3 of module M00018. Alternatively: Reaction R01775 (C5746_28355), as in step 3 of module M00018.
4) L-Homoserine <=> O-Succinyl-L-homoserine. Reaction R01777.
5) O-Succinyl-L-homoserine <=> L-Cystathionine. O-Succinyl-L-homoserine + L-Cysteine <=> L-Cystathionine + Succinate (R03260, EC 2.5.1.48). Catalysed by cystathionine gamma-synthase: C5746_26225.
6) From the product of step 3: L-Homoserine <=> O-Phospho-L-homoserine. Reaction R01771 (C5746_28365), as in step 4 of module M00018.
7) O-Phospho-L-homoserine <=> L-Cystathionine. Reaction R13363.
8) L-Cystathionine <=> L-Homocysteine. L-Cystathionine + H2O <=> L-Homocysteine + Ammonia + Pyruvate (R01286, EC 4.4.1.13). Catalysed by cysteine-S-conjugate beta-lyase: C5746_19600.
9) L-Homocysteine <=> L-Methionine. 5-Methyltetrahydrofolate + L-Homocysteine <=> Tetrahydrofolate + L-Methionine (R00946, EC 2.1.1.13). Catalysed by 5-methyltetrahydrofolate--homocysteine methyltransferase: metH (C5746_08785).

Methylaspartate cycle (module M00740, partly present)
1) Oxaloacetate + Acetyl-CoA <=> Citrate. Reaction R00351 (C5746_14765, C5746_23650, C5746_30950, C5746_30955), as in step 1 of module M00009.
2) Citrate <=> cis-Aconitate. Reaction R01325 (acnA), as in step 2 of module M00009.
3) cis-Aconitate <=> Isocitrate. Reaction R01900 (acnA), as in step 2 of module M00009.
4) Isocitrate <=> Oxalosuccinate. Reaction R01899 (C5746_03425), as in step 3 of module M00009.
5) Oxalosuccinate <=> 2-Oxoglutarate. Reaction R00268 (C5746_03425), as in step 3 of module M00009.
6) 2-Oxoglutarate <=> L-Glutamate. L-Glutamate + NADP+ + H2O <=> 2-Oxoglutarate + Ammonia + NADPH + H+ (R00248, EC 1.4.1.13, 1.4.1.3, 1.4.1.4). Catalysed by glutamate dehydrogenase (NAD(P)+): C5746_35990; glutamate dehydrogenase (NADP+): C5746_26195; glutamate synthase (NADPH) large chain: C5746_11105; glutamate synthase (NADPH) small chain: gltD (C5746_04085), gltD (C5746_11100).
7) L-Glutamate <=> L-threo-3-Methylaspartate. L-threo-3-Methylaspartate <=> L-Glutamate (R00262, EC 5.4.99.1). Catalysed by methylaspartate mutase sigma subunit: C5746_38280, C5746_40300; methylaspartate mutase epsilon subunit: C5746_38285, C5746_40305.
8) L-threo-3-Methylaspartate <=> Mesaconate. Reaction R03696.
9) Mesaconate <=> 2-Methylfumaryl-CoA. Reaction R10904.
10) 2-Methylfumaryl-CoA <=> L-erythro-3-Methylmalyl-CoA. Reaction R05076.
11) L-erythro-3-Methylmalyl-CoA <=> Glyoxylate. Reaction R00934.
12) Glyoxylate + Acetyl-CoA <=> L-Malyl-CoA. Reaction R00473.
13) L-Malyl-CoA <=> (S)-Malate. Reaction R10612.
14) (S)-Malate <=> Oxaloacetate. Reaction R00342 (C5746_25425), as in step 10 of module M00009.

Phenylacetate degradation, phenylaxetate => acetyl-CoA/succinyl-CoA (module M00878, partly present)
1) Phenylacetic acid <=> Phenylacetyl-CoA. ATP + Phenylacetic acid + CoA <=> AMP + Diphosphate + Phenylacetyl-CoA (R02539, EC 6.2.1.30). Catalysed by phenylacetate-CoA ligase: paaF (C5746_03055).
2) Phenylacetyl-CoA <=> 2-(1,2-Epoxy-1,2-dihydrophenyl)acetyl-CoA. Phenylacetyl-CoA + Oxygen + NADPH + H+ <=> 2-(1,2-Epoxy-1,2-dihydrophenyl)acetyl-CoA + H2O + NADP+ (R09838, EC 1.14.13.149). Catalysed by ring-1,2-phenylacetyl-CoA epoxidase subunit PaaA: C5746_20555; ring-1,2-phenylacetyl-CoA epoxidase subunit PaaC: paaI (C5746_20565); ring-1,2-phenylacetyl-CoA epoxidase subunit PaaD: paaJ (C5746_20570).
3) 2-(1,2-Epoxy-1,2-dihydrophenyl)acetyl-CoA <=> 2-Oxepin-2(3H)-ylideneacetyl-CoA (R09837, EC 5.3.3.18). Catalysed by 2-(1,2-epoxy-1,2-dihydrophenyl)acetyl-CoA isomerase: C5746_23915, C5746_27230.
4) 2-Oxepin-2(3H)-ylideneacetyl-CoA <=> 3-Oxo-5,6-dehydrosuberyl-CoA semialdehyde. Reaction R09836.
5) 3-Oxo-5,6-dehydrosuberyl-CoA semialdehyde <=> 3-Oxo-5,6-dehydrosuberyl-CoA. Reaction R09820.
6) 3-Oxo-5,6-dehydrosuberyl-CoA <=> 5-Carboxy-2-pentenoyl-CoA. 3-Oxo-5,6-dehydrosuberyl-CoA + CoA <=> 5-Carboxy-2-pentenoyl-CoA + Acetyl-CoA (R09839, EC 2.3.1.223). Catalysed by 2-(1,2-epoxy-1,2-dihydrophenyl)acetyl-CoA isomerase: C5746_23915, C5746_27230.
7) 5-Carboxy-2-pentenoyl-CoA <=> (3S)-3-Hydroxyadipyl-CoA. 5-Carboxy-2-pentenoyl-CoA + H2O <=> (3S)-3-Hydroxyadipyl-CoA (R06942, EC 4.2.1.17). Catalysed by enoyl-CoA hydratase: C5746_28900; 3-hydroxyacyl-CoA dehydrogenase / enoyl-CoA hydratase / 3-hydroxybutyryl-CoA epimerase: C5746_35665.
8) (3S)-3-Hydroxyadipyl-CoA <=> 3-Oxoadipyl-CoA. (3S)-3-Hydroxyadipyl-CoA + NAD+ <=> 3-Oxoadipyl-CoA + NADH + H+ (R06941, EC 1.1.1.157, 1.1.1.35). Catalysed by 3-hydroxybutyryl-CoA dehydrogenase: C5746_08410, C5746_28495, C5746_32930, C5746_34355; 3-hydroxyacyl-CoA dehydrogenase / enoyl-CoA hydratase / 3-hydroxybutyryl-CoA epimerase: C5746_35665.
9) 3-Oxoadipyl-CoA <=> Succinyl-CoA. Succinyl-CoA + Acetyl-CoA <=> CoA + 3-Oxoadipyl-CoA (R00829, EC 2.3.1.16). Catalysed by acetyl-CoA acyltransferase: C5746_12660, C5746_32300.

Shikimate pathway, phosphoenolpyruvate + erythrose-4P => chorismate (module M00022, partly present)
1) Phosphoenolpyruvate + D-Erythrose 4-phosphate <=> 2-Dehydro-3-deoxy-D-arabino-heptonate 7-phosphate. Phosphoenolpyruvate + D-Erythrose 4-phosphate + H2O <=> 2-Dehydro-3-deoxy-D-arabino-heptonate 7-phosphate + Orthophosphate (R01826, EC 2.5.1.54). Catalysed by 3-deoxy-7-phosphoheptulonate synthase: C5746_11600.
2) 2-Dehydro-3-deoxy-D-arabino-heptonate 7-phosphate <=> 3-Dehydroquinate. 2-Dehydro-3-deoxy-D-arabino-heptonate 7-phosphate <=> 3-Dehydroquinate + Orthophosphate (R03083, EC 4.2.3.4). Catalysed by shikimate kinase / 3-dehydroquinate synthase: C5746_07910.
3) 3-Dehydroquinate <=> 3-Dehydroshikimate. 3-Dehydroquinate <=> 3-Dehydroshikimate + H2O (R03084, EC 4.2.1.10). Catalysed by 3-dehydroquinate dehydratase II: aroQ (C5746_07905).
4) 3-Dehydroshikimate <=> Shikimate. Reaction R02413.
5) Shikimate <=> Shikimate 3-phosphate. ATP + Shikimate <=> ADP + Shikimate 3-phosphate (R02412, EC 2.7.1.71). Catalysed by shikimate kinase / 3-dehydroquinate synthase: C5746_07910.
6) Shikimate 3-phosphate <=> 5-O-(1-Carboxyvinyl)-3-phosphoshikimate. Phosphoenolpyruvate + Shikimate 3-phosphate <=> Orthophosphate + 5-O-(1-Carboxyvinyl)-3-phosphoshikimate (R03460, EC 2.5.1.19). Catalysed by 3-phosphoshikimate 1-carboxyvinyltransferase: aroA (C5746_27630).
7) 5-O-(1-Carboxyvinyl)-3-phosphoshikimate <=> Chorismate. 5-O-(1-Carboxyvinyl)-3-phosphoshikimate <=> Chorismate + Orthophosphate (R01714, EC 4.2.3.5). Catalysed by chorismate synthase: aroC (C5746_07915).

Tryptophan biosynthesis, chorismate => tryptophan (module M00023, partly present)
1) Chorismate <=> Anthranilate. Chorismate + Ammonia <=> Anthranilate + Pyruvate + H2O (R00985, EC 4.1.3.27). Catalysed by anthranilate synthase component I: C5746_11195. Alternatively: Chorismate + L-Glutamine <=> Anthranilate + Pyruvate + L-Glutamate (R00986, EC 4.1.3.27). Catalysed by anthranilate synthase component I: C5746_11195.
2) Anthranilate <=> N-(5-Phospho-D-ribosyl)anthranilate. N-(5-Phospho-D-ribosyl)anthranilate + Diphosphate <=> Anthranilate + 5-Phospho-alpha-D-ribose 1-diphosphate (R01073, EC 2.4.2.18). Catalysed by anthranilate phosphoribosyltransferase: trpD (C5746_11735).
3) N-(5-Phospho-D-ribosyl)anthranilate <=> 1-(2-Carboxyphenylamino)-1-deoxy-D-ribulose 5-phosphate (R03509, EC 5.3.1.24). Catalysed by phosphoribosyl isomerase A: C5746_11230.
4) 1-(2-Carboxyphenylamino)-1-deoxy-D-ribulose 5-phosphate <=> Indoleglycerol phosphate. 1-(2-Carboxyphenylamino)-1-deoxy-D-ribulose 5-phosphate <=> Indoleglycerol phosphate + CO2 + H2O (R03508, EC 4.1.1.48). Catalysed by indole-3-glycerol phosphate synthase: C5746_11175.
5) Indoleglycerol phosphate <=> L-Tryptophan. L-Serine + Indoleglycerol phosphate <=> L-Tryptophan + D-Glyceraldehyde 3-phosphate + H2O (R02722, EC 4.2.1.20). Catalysed by tryptophan synthase alpha chain: C5746_11160; tryptophan synthase beta chain: trpB (C5746_11165); tryptophan synthase beta chain: C5746_38460.

De novo pyrimidine biosynthesis, glutamine (+ PRPP) => UMP (module M00051, partly present)
1) L-Glutamine <=> Carbamoyl phosphate. Reaction R00575 (C5746_02650, carB, C5746_07855), as in step 2 of module M00978.
2) Carbamoyl phosphate <=> N-Carbamoyl-L-aspartate. Carbamoyl phosphate + L-Aspartate <=> Orthophosphate + N-Carbamoyl-L-aspartate (R01397, EC 2.1.3.2). Catalysed by aspartate carbamoyltransferase catalytic subunit: C5746_07870.
3) N-Carbamoyl-L-aspartate <=> (S)-Dihydroorotate. (S)-Dihydroorotate + H2O <=> N-Carbamoyl-L-aspartate (R01993, EC 3.5.2.3). Catalysed by dihydroorotase: C5746_07865.
4) (S)-Dihydroorotate <=> Orotate. (S)-Dihydroorotate + Quinone <=> Orotate + Hydroquinone (R01868, EC 1.3.5.2). Catalysed by dihydroorotate dehydrogenase: C5746_07845.
5) Orotate + 5-Phospho-alpha-D-ribose 1-diphosphate <=> Orotidine 5'-phosphate. Orotidine 5'-phosphate + Diphosphate <=> Orotate + 5-Phospho-alpha-D-ribose 1-diphosphate (R01870, EC 2.4.2.10). Catalysed by orotate phosphoribosyltransferase: C5746_19610.
6) Orotidine 5'-phosphate <=> UMP. Orotidine 5'-phosphate <=> UMP + CO2 (R00965, EC 4.1.1.23). Catalysed by orotidine-5'-phosphate decarboxylase: pyrF (C5746_07840).

F420 biosynthesis, archaea (module M00378, partly present)
1) 5-Amino-6-(1-D-ribitylamino)uracil <=> 5-Amino-5-(4-hydroxybenzyl)-6-(D-ribitylimino)-5,6-dihydrouracil. 5-Amino-6-(1-D-ribitylamino)uracil + L-Tyrosine + S-Adenosyl-L-methionine <=> 5-Amino-5-(4-hydroxybenzyl)-6-(D-ribitylimino)-5,6-dihydrouracil + Iminoglycine + L-Methionine + 5'-Deoxyadenosine (R12161, EC 2.5.1.147). Catalysed by FO synthase: fbiC (C5746_17895).
2) 5-Amino-5-(4-hydroxybenzyl)-6-(D-ribitylimino)-5,6-dihydrouracil <=> 7,8-Didemethyl-8-hydroxy-5-deazariboflavin. 5-Amino-5-(4-hydroxybenzyl)-6-(D-ribitylimino)-5,6-dihydrouracil + S-Adenosyl-L-methionine <=> 7,8-Didemethyl-8-hydroxy-5-deazariboflavin + Ammonia + L-Methionine + 5'-Deoxyadenosine (R12162, EC 4.3.1.32). Catalysed by FO synthase: fbiC.
3) New starting compound: (2S)-2-Phospholactate <=> (2S)-Lactyl-2-diphospho-5'-guanosine. (2S)-2-Phospholactate + GTP <=> (2S)-Lactyl-2-diphospho-5'-guanosine + Diphosphate (R09397, EC 2.7.7.68). Catalysed by 2-phospho-L-lactate/phosphoenolpyruvate guanylyltransferase: cofC (C5746_29650).
4) (2S)-Lactyl-2-diphospho-5'-guanosine + 7,8-Didemethyl-8-hydroxy-5-deazariboflavin <=> Coenzyme F420-0. 7,8-Didemethyl-8-hydroxy-5-deazariboflavin + (2S)-Lactyl-2-diphospho-5'-guanosine <=> Coenzyme F420-0 + GMP (R09398, EC 2.7.8.28). Catalysed by LPPG:FO 2-phospho-L-lactate transferase: C5746_16550.
5) Coenzyme F420-0 <=> Coenzyme F420-1. Coenzyme F420-0 + GTP + L-Glutamate <=> Coenzyme F420-1 + GDP + Orthophosphate (R09399, EC 6.3.2.31). Catalysed by dehydro coenzyme F420 reductase / coenzyme F420-0:L-glutamate ligase / coenzyme F420-1:gamma-L-glutamate ligase: C5746_16555.
6) Coenzyme F420-1 <=> Coenzyme F420. Coenzyme F420-1 + GTP + L-Glutamate <=> Coenzyme F420 + GDP + Orthophosphate (R09400, EC 6.3.2.34). Catalysed by dehydro coenzyme F420 reductase / coenzyme F420-0:L-glutamate ligase / coenzyme F420-1:gamma-L-glutamate ligase: C5746_16555.

Pimeloyl-ACP biosynthesis, BioC-BioH pathway, malonyl-ACP => pimeloyl-ACP (module M00572, partly present)
1) Malonyl-[acyl-carrier protein] <=> Malonyl-[acp] methyl ester. Reaction R09543.
2) Malonyl-[acp] methyl ester <=> 3-Ketoglutaryl-[acp] methyl ester. Malonyl-[acp] methyl ester + Malonyl-[acyl-carrier protein] <=> 3-Ketoglutaryl-[acp] methyl ester + CO2 + Acyl-carrier protein (R10115, EC 2.3.1.179). Catalysed by 3-oxoacyl-[acyl-carrier-protein] synthase II: C5746_03675, C5746_03690, fabF, C5746_26010, C5746_26020.
3) 3-Ketoglutaryl-[acp] methyl ester <=> 3-Hydroxyglutaryl-[acp] methyl ester. 3-Ketoglutaryl-[acp] methyl ester + NADPH + H+ <=> 3-Hydroxyglutaryl-[acp] methyl ester + NADP+ (R10116, EC 1.1.1.100). Catalysed by 3-oxoacyl-[acyl-carrier protein] reductase: C5746_03140, C5746_03420, C5746_07110, fabG, C5746_10045, C5746_11060, C5746_18100, C5746_30585, C5746_33645, C5746_41555.
4) 3-Hydroxyglutaryl-[acp] methyl ester <=> Enoylglutaryl-[acp] methyl ester. 3-Hydroxyglutaryl-[acp] methyl ester <=> Enoylglutaryl-[acp] methyl ester + H2O (R10117, EC 4.2.1.59). Catalysed by 3-hydroxyacyl-[acyl-carrier-protein] dehydratase: C5746_26050, C5746_26055.
5) Enoylglutaryl-[acp] methyl ester <=> Glutaryl-[acp] methyl ester. Reaction R10118.
6) Glutaryl-[acp] methyl ester <=> 3-Ketopimeloyl-[acp] methyl ester. Glutaryl-[acp] methyl ester + Malonyl-[acyl-carrier protein] <=> 3-Ketopimeloyl-[acp] methyl ester + CO2 + Acyl-carrier protein (R10119, EC 2.3.1.179). Catalysed by 3-oxoacyl-[acyl-carrier-protein] synthase II: C5746_03675, C5746_03690, fabF, C5746_26010, C5746_26020.
7) 3-Ketopimeloyl-[acp] methyl ester <=> 3-Hydroxypimeloyl-[acp] methyl ester. 3-Ketopimeloyl-[acp] methyl ester + NADPH + H+ <=> 3-Hydroxypimeloyl-[acp] methyl ester + NADP+ (R10120, EC 1.1.1.100). Catalysed by 3-oxoacyl-[acyl-carrier protein] reductase: C5746_03140, C5746_03420, C5746_07110, fabG, C5746_10045, C5746_11060, C5746_18100, C5746_30585, C5746_33645, C5746_41555.
8) 3-Hydroxypimeloyl-[acp] methyl ester <=> Enoylpimeloyl-[acp] methyl ester. 3-Hydroxypimeloyl-[acp] methyl ester <=> Enoylpimeloyl-[acp] methyl ester + H2O (R10121, EC 4.2.1.59). Catalysed by 3-hydroxyacyl-[acyl-carrier-protein] dehydratase: C5746_26050, C5746_26055.
9) Enoylpimeloyl-[acp] methyl ester <=> Pimeloyl-[acyl-carrier protein] methyl ester. Reaction R10122.
10) Pimeloyl-[acyl-carrier protein] methyl ester <=> Pimeloyl-[acyl-carrier protein]. Reaction R09725.

Thiamine biosynthesis, prokaryotes, AIR (+ DXP/glycine) => TMP/TPP (module M00895, partly present)
1) Sulfur-carrier protein <=> Adenylyl-[sulfur-carrier protein]. Reaction R07459.
2) Adenylyl-[sulfur-carrier protein] <=> Thiocarboxy-[sulfur-carrier protein]. Reaction R07461.
3) New starting compound: Glycine <=> Iminoglycine. Glycine + Oxygen <=> Iminoglycine + Hydrogen peroxide (R07463, EC 1.4.3.19). Catalysed by glycine oxidase: thiO (C5746_11555).
4) 1-Deoxy-D-xylulose 5-phosphate + Iminoglycine + Thiocarboxy-[sulfur-carrier protein] <=> 2-[(2R,5Z)-2-Carboxy-4-methylthiazol-5(2H)-ylidene]ethyl phosphate. 1-Deoxy-D-xylulose 5-phosphate + Iminoglycine + Thiocarboxy-[sulfur-carrier protein] <=> 2-[(2R,5Z)-2-Carboxy-4-methylthiazol-5(2H)-ylidene]ethyl phosphate + Sulfur-carrier protein + 2 H2O (R10247, EC 2.8.1.10). Catalysed by thiazole synthase: C5746_11565.
5) 2-[(2R,5Z)-2-Carboxy-4-methylthiazol-5(2H)-ylidene]ethyl phosphate <=> 2-(2-Carboxy-4-methylthiazol-5-yl)ethyl phosphate. Reaction R09977.
6) New starting compound: Aminoimidazole ribotide <=> 4-Amino-2-methyl-5-(phosphooxymethyl)pyrimidine. Aminoimidazole ribotide + S-Adenosyl-L-methionine <=> 4-Amino-2-methyl-5-(phosphooxymethyl)pyrimidine + 5'-Deoxyadenosine + L-Methionine + Formate + CO (R03472, EC 4.1.99.17). Catalysed by phosphomethylpyrimidine synthase: C5746_21115.
7) 4-Amino-2-methyl-5-(phosphooxymethyl)pyrimidine <=> 4-Amino-5-hydroxymethyl-2-methylpyrimidine diphosphate. ATP + 4-Amino-2-methyl-5-(phosphooxymethyl)pyrimidine <=> ADP + 4-Amino-5-hydroxymethyl-2-methylpyrimidine diphosphate (R04509, EC 2.7.4.7). Catalysed by hydroxymethylpyrimidine/phosphomethylpyrimidine kinase: thiD (C5746_01975).
8) 4-Amino-5-hydroxymethyl-2-methylpyrimidine diphosphate + 2-(2-Carboxy-4-methylthiazol-5-yl)ethyl phosphate <=> Thiamin monophosphate. 4-Amino-5-hydroxymethyl-2-methylpyrimidine diphosphate + 2-(2-Carboxy-4-methylthiazol-5-yl)ethyl phosphate <=> Thiamin monophosphate + Diphosphate + CO2 (R10712, EC 2.5.1.3). Catalysed by thiamine-phosphate pyrophosphorylase: thiE (C5746_01980), C5746_11535.
9) Thiamin monophosphate <=> Thiamin diphosphate. ATP + Thiamin monophosphate <=> ADP + Thiamin diphosphate (R00617, EC 2.7.4.16). Catalysed by thiamine-monophosphate kinase: C5746_29680.

NAD biosynthesis, tryptophan => quinolinate => NAD (module M00912, partly present)
1) L-Tryptophan <=> L-Formylkynurenine. L-Tryptophan + Oxygen <=> L-Formylkynurenine (R00678, EC 1.13.11.11). Catalysed by tryptophan 2,3-dioxygenase: C5746_19585.
2) L-Formylkynurenine <=> L-Kynurenine. Reaction R01959.
3) L-Kynurenine <=> 3-Hydroxy-L-kynurenine. Reaction R01960.
4) 3-Hydroxy-L-kynurenine <=> 3-Hydroxyanthranilate. 3-Hydroxy-L-kynurenine + H2O <=> 3-Hydroxyanthranilate + L-Alanine (R02668, EC 3.7.1.3). Catalysed by kynureninase: kynU (C5746_19580).
5) 3-Hydroxyanthranilate <=> 2-Amino-3-carboxymuconate semialdehyde. Reaction R02665.
6) 2-Amino-3-carboxymuconate semialdehyde <=> Quinolinate. Quinolinate + H2O <=> 2-Amino-3-carboxymuconate semialdehyde (R04293). Non-enzymatic.
7) Quinolinate <=> Nicotinate D-ribonucleotide. Reaction R03348 (C5746_18780), as in step 3 of module M00115.
8) Nicotinate D-ribonucleotide <=> Deamino-NAD+. Reaction R03005 (C5746_13900, C5746_09630), as in step 4 of module M00115.
9) Deamino-NAD+ <=> NAD+. Reaction R00257 (C5746_12305), as in step 5 of module M00115.

Pyrimidine degradation, uracil => beta-alanine, thymine => 3-aminoisobutanoate (module M00046, partly present)
1) Uracil <=> 5,6-Dihydrouracil. Reaction R00978 or R00977.
